Alanine and Aspartate Metabolism in an organism or community that the file does not name
Subsystem of SRR9275128.asm1 (Gibbons-Lab/2021_microbiome_course_data), a genome-scale metabolic model of an organism or community that the file does not name. It holds 9 reactions and 15 genes.
The model file names no subsystems; reactions are grouped by the subsystem or pathway that their identifiers have in BiGG, VMH, KEGG or MetaCyc, so a group may be only a fragment of its pathway.

1. Alanine racemase (ALAR), EC 5.1.1.1
   L-Alanine ⇌ D-Alanine  (cytosol)
   Genes: k141_143_48 or k141_49_21

2. L-alanine transaminase (ALATA_L), EC 2.6.1.2
   2-Oxoglutarate + L-Alanine ⇌ L-Glutamate + Pyruvate  (cytosol)
   Genes: k141_10_47 or k141_146_330 or k141_62_82

3. Aspartate transaminase (ASPTA), EC 2.6.1.1
   2-Oxoglutarate + L-Aspartate ⇌ L-Glutamate + Oxaloacetate  (cytosol)
   Genes: k141_10_47 or k141_13_11 or k141_146_330 or k141_62_82 or k141_64_60 or k141_92_6

4. L-asparaginase (ASNNpp), EC 3.5.1.1, 3.5.1.38, 3.5.5.4
   L-Asparagine + H2O → L-Aspartate + Ammonium  (periplasm)
   Genes: k141_26_103 or k141_71_13

5. L-asparaginase (ASNN), EC 3.5.1.1, 3.5.1.38, 3.5.5.4
   L-Asparagine + H2O → L-Aspartate + Ammonium  (cytosol)
   Genes: k141_144_146 or k141_26_103 or k141_71_13

6. Asparagine synthase (glutamine-hydrolysing) (ASNS1), EC 6.3.5.4
   L-Aspartate + ATP + L-Glutamine + H2O → AMP + L-Asparagine + L-Glutamate + H+ + Diphosphate  (cytosol)
   Genes: k141_144_146 or k141_26_131

7. Asparagine synthetase (ASNS2), EC 6.3.1.1, 6.3.5.4
   L-Aspartate + ATP + Ammonium → AMP + L-Asparagine + H+ + Diphosphate  (cytosol)
   Genes: k141_131_10 or k141_26_131 or k141_71_13

8. L-aspartate oxidase (ASPO1), EC 1.4.3.16, 1.4.3.2
   L-Aspartate + H2O + O2 → Hydrogen peroxide + Ammonium + Oxaloacetate  (cytosol)
   Genes: k141_84_25

9. L-aspartase (ASPT), EC 4.3.1.1
   L-Aspartate → Fumarate + Ammonium  (cytosol)
   Genes: k141_71_15

Genes: k141_143_48, k141_49_21, k141_10_47, k141_146_330, k141_62_82, k141_144_146, k141_26_103, k141_71_13, k141_26_131, k141_131_10, k141_84_25, k141_71_15, k141_13_11, k141_64_60, k141_92_6